A KEGG organism pathway
Organism: Actinobacillus genomosp. 2 (Prokaryotes > Bacteria > other Gammaproteobacteria > Actinobacillus)
Projected from a reference pathway through KEGG orthologs, so not all of it need apply to this organism.

## Reactions
2-Hydroxymuconate <=> gamma-Oxalocrotonate (R03966, EC 5.3.2.6). Catalysed by 4-oxalocrotonate tautomerase: pptA (NYR60_00740).
Acetaldehyde => Acetyl-CoA. Acetaldehyde + CoA + NAD+ <=> Acetyl-CoA + NADH + H+ (R00228, EC 1.2.1.10). Catalysed by acetaldehyde dehydrogenase / alcohol dehydrogenase: adhE (NYR60_01675).
2-Hydroxy-5-methyl-cis,cis-muconate <=> 2-Oxo-5-methyl-cis-muconate (R05389, EC 5.3.2.6). Catalysed by 4-oxalocrotonate tautomerase: pptA.
2-Carboxy-2,5-dihydro-5-oxofuran-2-acetate => 2-Oxo-2,3-dihydrofuran-5-acetate. 2-Carboxy-2,5-dihydro-5-oxofuran-2-acetate <=> 2-Oxo-2,3-dihydrofuran-5-acetate + CO2 (R03470, EC 4.1.1.44). Catalysed by 4-carboxymuconolactone decarboxylase: NYR60_00910.
4-Hydroxyphenylacetate => 3,4-Dihydroxyphenylacetate. 4-Hydroxyphenylacetate + Oxygen + NADH + H+ <=> 3,4-Dihydroxyphenylacetate + NAD+ + H2O (R02698, EC 1.14.14.9). Catalysed by flavin reductase (NADH): hpaC (NYR60_00110).
1-Hydroxymethylnaphthalene => 1-Naphthaldehyde. 1-Hydroxymethylnaphthalene + NAD+ <=> 1-Naphthaldehyde + NADH + H+ (R06917, EC 1.1.1.1). Catalysed by S-(hydroxymethyl)glutathione dehydrogenase / alcohol dehydrogenase: NYR60_00690; acetaldehyde dehydrogenase / alcohol dehydrogenase: adhE.
(2-Naphthyl)methanol => 2-Naphthaldehyde. (2-Naphthyl)methanol + NAD+ <=> 2-Naphthaldehyde + NADH + H+ (R06927, EC 1.1.1.1). Catalysed by S-(hydroxymethyl)glutathione dehydrogenase / alcohol dehydrogenase: NYR60_00690; acetaldehyde dehydrogenase / alcohol dehydrogenase: adhE.

The pathway described above: Degradation of aromatic compounds - Actinobacillus genomosp. 2
KEGG pathway agk01220
Class: Pathway map

Microorganisms are known to be capable of degrading diverse chemical substances including man-made chemicals in the environment that are mostly aromatic compounds. This diagram illustrates combination patterns of reaction modules for biodegradation of aromatic compounds, consisting of three main types of ring dihydroxylation modules, followed by meta- or ortho-cleavage modules, together with an optional preprocessing module for converting methyl group to carboxyl group on the aromatic ring.
